Vitamin B6 metabolism in Treponema pedis str. T A4
Subsystem of KBase model GCF_000447675.1, a genome-scale metabolic model of Treponema pedis str. T A4. It holds 3 reactions and 4 genes.
The model file names no subsystems; reactions are grouped by the subsystem or pathway that their identifiers have in BiGG, VMH, KEGG or MetaCyc, so a group may be only a fragment of its pathway.

1. D-erythrose 4-phosphate:NAD+ oxidoreductase (rxn01331_c0), EC 1.2.1.72
   H2O + NAD + D-Erythrose4-phosphate -> NADH + 2 H+ + 4-Phosphoerythronate  (cytosol)
   Genes: gap [TPE_RS08420]

2. O-Phospho-4-hydroxy-L-threonine phospho-lyase (adding water) (rxn03446_c0), EC 4.2.3.1
   H2O + 4-(Phosphonooxy)-threonine -> Phosphate + 4-Hydroxy-L-threonine  (cytosol)
   Genes: TPE_RS03570 and TPE_RS08405

3. Pyridoxal 5-phosphate synthase (rxn05144_c0)
   L-Glutamine + Glyceraldehyde3-phosphate + D-Ribulose5-phosphate -> 3 H2O + Phosphate + Pyridoxal phosphate + L-Glutamate + H+  (cytosol)
   Genes: pdxS [TPE_RS05025]

Genes: gap, TPE_RS03570, TPE_RS08405, pdxS